Cholesterol metabolism in Ruminococcaceae nov ERR1022317
Subsystem of AGORA2 Ruminococcaceae nov ERR1022317, a genome-scale metabolic model of Ruminococcaceae nov ERR1022317, version 2.01. It holds 4 reactions and 3 genes.

- Dimethylallyl diphosphate + Isopentenyl diphosphate -> Geranyl diphosphate + Diphosphate in the cytosol. Dimethylallyltranstransferase (EC 2.5.1.1), encoded by ERR1022317.contigs.RAST.CDS.950 and unknown genes.
- Geranyl diphosphate + Isopentenyl diphosphate -> Farnesyl diphosphate + Diphosphate in the cytosol. Geranyltranstransferase (EC 2.5.1.10), encoded by unknown gene and ERR1022317.contigs.RAST.CDS.950 and unknown genes.
- Farnesyl diphosphate + Isopentenyl diphosphate -> 2-trans,6-trans,10-trans-geranylgeranyl diphosphate(3-) + Diphosphate in the cytosol. Farnesyltranstransferase (EC 2.5.1.29), encoded by ERR1022317.contigs.RAST.CDS.1488.
- Farnesyl diphosphate + Isopentenyl diphosphate -> Diphosphate + trans,trans,cis-Geranylgeranyl diphosphate in the cytosol. Farnesyltranstransferase (Trans, Trans, Cis-Geranylgeranyl Diphosphate-Generating) (EC 2.5.1.-), encoded by ERR1022317.contigs.RAST.CDS.2284.

Genes: ERR1022317.contigs.RAST.CDS.950, ERR1022317.contigs.RAST.CDS.1488, ERR1022317.contigs.RAST.CDS.2284